One subsystem of modelGb1_bin17 (Angione-Lab/XTREAM-WP2-metabolic-modelling), a genome-scale metabolic model of an organism or community that the file does not name: 12 reactions and 7 genes.
The model file names no subsystems; reactions are grouped by the subsystem or pathway that their identifiers have in BiGG, VMH, KEGG or MetaCyc, so a group may be only a fragment of its pathway.

- 2-Oxobutanoate + H+ + Pyruvate → (S)-2-Aceto-2-hydroxybutanoate + CO2 in the cytosol. 2-aceto-2-hydroxybutanoate synthase (EC 2.2.1.6), encoded by NODE_591_length_24867_cov_13_666129.
- (S)-2-Aceto-2-hydroxybutanoate + H+ + NADPH ⇌ (R)-2,3-Dihydroxy-3-methylpentanoate + NADP+ in the cytosol. Ketol-acid reductoisomerase (2-Acetolactate) (EC 1.1.1.86), no gene assigned.
- (R)-2,3-Dihydroxy-3-methylpentanoate → (S)-3-Methyl-2-oxopentanoate + H2O in the cytosol. Dihydroxy-acid dehydratase (2,3-dihydroxy-3-methylpentanoate) (EC 4.2.1.9), encoded by NODE_13495_length_5266_cov_14_082326 or NODE_65590_length_2083_cov_14_724359.
- H+ + 2 Pyruvate → (S)-2-Acetolactate + CO2 in the cytosol. Acetolactate synthase (EC 2.2.1.6), encoded by NODE_41383_length_2751_cov_14_998887 or NODE_591_length_24867_cov_13_666129.
- (R)-2,3-Dihydroxy-3-methylbutanoate + NADP+ ⇌ (S)-2-Acetolactate + H+ + NADPH in the cytosol. Ketol-acid reductoisomerase (2,3-dihydroxy-3-methylbutanoate) (EC 1.1.1.383, 1.1.1.86), no gene assigned.
- (R)-2,3-Dihydroxy-3-methylbutanoate → 3-Methyl-2-oxobutanoate + H2O in the cytosol. Dihydroxy-acid dehydratase (2,3-dihydroxy-3-methylbutanoate) (EC 4.2.1.9), encoded by NODE_13495_length_5266_cov_14_082326 or NODE_65590_length_2083_cov_14_724359.
- 3-Methyl-2-oxobutanoate + Acetyl-CoA + H2O → 3-Carboxy-3-hydroxy-4-methylpentanoate + CoA + H+ in the cytosol. 2-isopropylmalate synthase (EC 2.3.3.13), encoded by NODE_49_length_60878_cov_14_315555.
- 2-Isopropylmaleate + H2O ⇌ 3-Carboxy-3-hydroxy-4-methylpentanoate in the cytosol. 2-isopropylmalate hydratase (EC 4.2.1.33), encoded by NODE_31469_length_3234_cov_12_446052.
- 3-Carboxy-2-hydroxy-4-methylpentanoate + NAD+ → 3-Carboxy-4-methyl-2-oxopentanoate + H+ + NADH in the cytosol. 3-isopropylmalate dehydrogenase (EC 1.1.1.85), encoded by NODE_3505_length_10865_cov_14_482331.
- 3-Carboxy-4-methyl-2-oxopentanoate + H+ → 4-Methyl-2-oxopentanoate + CO2 in the cytosol. 2-Oxo-4-methyl-3-carboxypentanoate decarboxylation (EC 1.1.1.85), spontaneous (no gene).
- 4-Methyl-2-oxopentanoate + L-Glutamate → 2-Oxoglutarate + L-Leucine in the cytosol. Leucine transaminase (irreversible) (EC 2.6.1.42, 2.6.1.6, 2.6.1.67), no gene assigned.
- 3-Carboxy-2-hydroxy-4-methylpentanoate ⇌ 2-Isopropylmaleate + H2O in the cytosol. 3-isopropylmalate dehydratase (EC 4.2.1.33), encoded by NODE_31469_length_3234_cov_12_446052.

Genes: NODE_591_length_24867_cov_13_666129, NODE_41383_length_2751_cov_14_998887, NODE_13495_length_5266_cov_14_082326, NODE_65590_length_2083_cov_14_724359, NODE_3505_length_10865_cov_14_482331, NODE_31469_length_3234_cov_12_446052, NODE_49_length_60878_cov_14_315555

Subsystem: Valine, leucine, and isoleucine metabolism